Pathway: Metabolic pathways - Spongiibacter nanhainus (part 5 of 5)
KEGG pathway snan01100
Organism: Spongiibacter nanhainus (Prokaryotes > Bacteria > other Gammaproteobacteria > Spongiibacter)
Genes are placed on KEGG's reference pathway by orthology. The organism may not use every step.
Only part of this genome's gene assignments is listed here.

Further reactions
  3',5'-Cyclic AMP <=> AMP. 3',5'-Cyclic AMP + H2O <=> AMP (R00191, EC 3.1.4.53). Catalysed by 3',5'-cyclic-AMP phosphodiesterase: cpdA (I6N98_17440).
  dATP <=> dADP. dATP + Pyruvate <=> dADP + Phosphoenolpyruvate (R01138, EC 2.7.1.40). Catalysed by pyruvate kinase: pyk.
  dADP <=> dAMP. ATP + dAMP <=> ADP + dADP (R01547, EC 2.7.4.3). Catalysed by adenylate kinase: adk.
  dAMP <=> Deoxyadenosine. dAMP + H2O <=> Deoxyadenosine + Orthophosphate (R02088, EC 3.1.3.5). Catalysed by 5'-nucleotidase / UDP-sugar diphosphatase: nadN.
  Cob(I)yrinate a,c diamide <=> Adenosyl cobyrinate a,c diamide. Cob(I)yrinate a,c diamide + ATP <=> Adenosyl cobyrinate a,c diamide + Triphosphate (R05220, EC 2.5.1.17). Catalysed by cob(I)alamin adenosyltransferase: cobO.
  Dimethylallyl diphosphate <=> tRNA containing 6-isopentenyladenosine. Dimethylallyl diphosphate + tRNA adenine <=> Diphosphate + tRNA containing 6-isopentenyladenosine (R01122, EC 2.5.1.75). Catalysed by tRNA dimethylallyltransferase: miaA (I6N98_15235).
  D-Fructose <=> D-Fructose 6-phosphate. ATP + D-Fructose <=> ADP + D-Fructose 6-phosphate (R00760, EC 2.7.1.4). Catalysed by fructokinase: I6N98_04390.
  beta-D-Glucose <=> beta-D-Glucose 6-phosphate. ATP + beta-D-Glucose <=> ADP + beta-D-Glucose 6-phosphate (R01600, EC 2.7.1.2). Catalysed by glucokinase: glk.
  CTP <=> CMP. CTP + H2O <=> CMP + Diphosphate (R00515, EC 3.6.1.9, 3.6.1.-). Catalysed by nucleoside triphosphate diphosphatase: mazG; nucleoside triphosphate pyrophosphatase: maf (I6N98_04005).
  CMP <=> Cytidine. CMP + H2O <=> Cytidine + Orthophosphate (R00511, EC 3.1.3.5). Catalysed by 5'-nucleotidase / UDP-sugar diphosphatase: nadN.
  CDP <=> CMP. ATP + CMP <=> ADP + CDP (R00512, EC 2.7.4.25). Catalysed by CMP/dCMP kinase: cmk (I6N98_10615).
  dUDP <=> dUMP. ATP + dUMP <=> ADP + dUDP (R02098, EC 2.7.4.9). Catalysed by dTMP kinase: I6N98_08630.
  L-Serine <=> 5,10-Methylenetetrahydromethanopterin. L-Serine + 5,6,7,8-Tetrahydromethanopterin <=> 5,10-Methylenetetrahydromethanopterin + Glycine + H2O (R09099, EC 2.1.2.1). Catalysed by glycine hydroxymethyltransferase: I6N98_01660.
  Uroporphyrinogen I <=> Coproporphyrinogen I. Uroporphyrinogen I <=> Coproporphyrinogen I + 4 CO2 (R04972, EC 4.1.1.37). Catalysed by uroporphyrinogen decarboxylase: hemE.
  Hydroxyproline <=> L-1-Pyrroline-3-hydroxy-5-carboxylate. Hydroxyproline + NAD+ <=> L-1-Pyrroline-3-hydroxy-5-carboxylate + NADH + H+ (R03291, EC 1.5.1.2). Catalysed by pyrroline-5-carboxylate reductase: I6N98_00650.
  Hydroxyproline <=> L-1-Pyrroline-3-hydroxy-5-carboxylate. Hydroxyproline + NADP+ <=> L-1-Pyrroline-3-hydroxy-5-carboxylate + NADPH + H+ (R03293, EC 1.5.1.2). Catalysed by pyrroline-5-carboxylate reductase: I6N98_00650.
  alpha-D-Ribose 1-phosphate <=> D-Ribose 5-phosphate (R01057, EC 5.4.2.2). Catalysed by phosphomannomutase / phosphoglucomutase: I6N98_17985.
  UMP <=> UTP. UTP + H2O <=> UMP + Diphosphate (R00662, EC 3.6.1.9, 3.6.1.-). Catalysed by nucleoside triphosphate diphosphatase: mazG; nucleoside triphosphate pyrophosphatase: maf.
  UMP <=> Uridine. UMP + H2O <=> Uridine + Orthophosphate (R00963, EC 3.1.3.5). Catalysed by 5'-nucleotidase / UDP-sugar diphosphatase: nadN.
  Riboflavin <=> FMN. FMN + H2O <=> Riboflavin + Orthophosphate (R00548, EC 3.1.3.102). Catalysed by FMN hydrolase / 5-amino-6-(5-phospho-D-ribitylamino)uracil phosphatase: I6N98_17265.
  Thiamin diphosphate <=> Thiamin monophosphate. Thiamin diphosphate + H2O <=> Thiamin monophosphate + Orthophosphate (R00615, EC 3.6.1.-). Catalysed by ribosome biogenesis GTPase / thiamine phosphate phosphatase: rsgA.
  Thiamin diphosphate <=> Thiamin triphosphate. Thiamin diphosphate + ADP <=> Thiamin triphosphate + AMP (R11319, EC 2.7.4.3). Catalysed by adenylate kinase: adk.
  Inositol 1-phosphate <=> myo-Inositol. Inositol 1-phosphate + H2O <=> myo-Inositol + Orthophosphate (R01185, EC 3.1.3.25). Catalysed by myo-inositol-1(or 4)-monophosphatase: suhB.
  Menaquinone <=> Menaquinol. Menaquinone + H+ + NADH <=> Menaquinol + NAD+ (R02964, EC 1.6.5.2). Catalysed by NAD(P)H dehydrogenase (quinone): wrbA (I6N98_07910).
  2-Polyprenyl-6-methoxyphenol <=> 2-Polyprenyl-6-methoxy-1,4-benzoquinone. 2-Polyprenyl-6-methoxyphenol + Oxygen <=> 2-Polyprenyl-6-methoxy-1,4-benzoquinone + H2O (R08773, EC 1.14.13.-). Catalysed by 2-octaprenyl-6-methoxyphenol hydroxylase: ubiH.
  2-Polyprenyl-6-methoxy-1,4-benzoquinone <=> 2-Polyprenyl-3-methyl-6-methoxy-1,4-benzoquinone. 2-Polyprenyl-6-methoxy-1,4-benzoquinone + S-Adenosyl-L-methionine <=> 2-Polyprenyl-3-methyl-6-methoxy-1,4-benzoquinone + S-Adenosyl-L-homocysteine (R08774). Catalysed by demethylmenaquinone methyltransferase / 2-methoxy-6-polyprenyl-1,4-benzoquinol methylase: ubiE.
  2-Polyprenyl-3-methyl-6-methoxy-1,4-benzoquinone <=> 2-Polyprenyl-3-methyl-5-hydroxy-6-methoxy-1,4-benzoquinone. 2-Polyprenyl-3-methyl-6-methoxy-1,4-benzoquinone + Reduced acceptor + Oxygen <=> 2-Polyprenyl-3-methyl-5-hydroxy-6-methoxy-1,4-benzoquinone + Acceptor + H2O (R08775, EC 1.14.13.-). Catalysed by 3-demethoxyubiquinol 3-hydroxylase: coq7.
  Links Ubiquinol and Ubiquinone. 2 Ubiquinol + Oxygen + 4 H+ <=> 2 Ubiquinone + 2 H2O + 4 H+ (R11325, EC 7.1.1.7). Catalysed by cytochrome bd ubiquinol oxidase subunit II: I6N98_18305.
  Links Ubiquinol and Ubiquinone. 2 Ubiquinol + Oxygen + 8 H+ <=> 2 Ubiquinone + 2 H2O + 8 H+ (R11335, EC 7.1.1.3). Catalysed by cytochrome o ubiquinol oxidase subunit II: cyoA (I6N98_04940); cytochrome o ubiquinol oxidase subunit I: cyoB (I6N98_04945).
  Undecaprenyl-diphospho-N-acetylmuramoyl-L-alanyl-D-glutamyl-meso-2,6-diaminopimeloyl-D-alanyl-D-alanine <=> Undecaprenyl-diphospho-N-acetylmuramoyl-(N-acetylglucosamine)-L-alanyl-D-glutamyl-meso-2,6-diaminopimeloyl-D-alanyl-D-alanine. Undecaprenyl-diphospho-N-acetylmuramoyl-L-alanyl-D-glutamyl-meso-2,6-diaminopimeloyl-D-alanyl-D-alanine + UDP-N-acetyl-alpha-D-glucosamine <=> Undecaprenyl-diphospho-N-acetylmuramoyl-(N-acetylglucosamine)-L-alanyl-D-glutamyl-meso-2,6-diaminopimeloyl-D-alanyl-D-alanine + UDP (R05032, EC 2.4.1.227). Catalysed by UDP-N-acetylglucosamine--N-acetylmuramyl-(pentapeptide) pyrophosphoryl-undecaprenol N-acetylglucosamine transferase: murG (I6N98_04240).
  UDP-glucose <=> D-Glucose 1-phosphate. UDP-glucose + H2O <=> UMP + D-Glucose 1-phosphate (R00287, EC 3.6.1.9). Catalysed by nucleoside triphosphate diphosphatase: mazG.
  UDP-glucose <=> Cellulose. UDP-glucose + Cellulose <=> UDP + Cellulose (R02889, EC 2.4.1.12). Catalysed by cellulose synthase (UDP-forming): bcsA (I6N98_15990).
  D-Glucuronolactone <=> D-Glucarate. D-Glucuronolactone + NAD+ + 2 H2O <=> D-Glucarate + NADH + H+ (R02957, EC 1.2.1.3). Catalysed by aldehyde dehydrogenase (NAD+): I6N98_04880, I6N98_12635, I6N98_12975, I6N98_13140, I6N98_13255, I6N98_15715.
  Indole-3-acetaldehyde <=> Indole-3-acetate. Indole-3-acetaldehyde + NAD+ + H2O <=> Indole-3-acetate + NADH + H+ (R02678, EC 1.2.1.3). Catalysed by aldehyde dehydrogenase (NAD+): I6N98_04880, I6N98_12635, I6N98_12975, I6N98_13140, I6N98_13255, I6N98_15715.
  (Indol-3-yl)acetamide <=> Indole-3-acetate. (Indol-3-yl)acetamide + H2O <=> Indole-3-acetate + Ammonia (R03096, EC 3.5.1.4). Catalysed by amidase: I6N98_00155, I6N98_03425.
  4-Hydroxybenzoyl-CoA <=> 4-Hydroxybenzoate. 4-Hydroxybenzoyl-CoA + H2O <=> 4-Hydroxybenzoate + CoA (R01301, EC 3.1.2.23). Catalysed by 4-hydroxybenzoyl-CoA thioesterase: ybgC (I6N98_14635).
  Phenylacetyl-CoA <=> Phenylacetic acid. Phenylacetyl-CoA + H2O <=> Phenylacetic acid + CoA (R09840, EC 3.1.2.-). Catalysed by acyl-CoA thioesterase: paaI (I6N98_13870).
  3-Hydroxyanthranilate <=> Cinnavalininate. 2 3-Hydroxyanthranilate + 4 Oxygen <=> Cinnavalininate + 2 Superoxide + 2 Hydrogen peroxide + 2 H+ (R02670, EC 1.11.1.21). Catalysed by catalase-peroxidase: katG.
  Nicotinate D-ribonucleotide <=> Deamino-NAD+. Deamino-NAD+ + H2O <=> AMP + Nicotinate D-ribonucleotide (R03004, EC 3.6.1.9). Catalysed by nucleoside triphosphate diphosphatase: mazG.
  Nicotinate D-ribonucleotide <=> Nicotinate D-ribonucleoside. Nicotinate D-ribonucleotide + H2O <=> Nicotinate D-ribonucleoside + Orthophosphate (R03346, EC 3.1.3.5). Catalysed by 5'-nucleotidase / UDP-sugar diphosphatase: nadN.
  NAD+ <=> NADP+. NADPH + NAD+ <=> NADP+ + NADH (R00112, EC 1.6.1.1). Catalysed by NAD(P) transhydrogenase: sthA (I6N98_12480).
  NAD+ <=> Nicotinamide. NAD+ + Histone N6-acetyl-L-lysine + H2O <=> Nicotinamide + Histone-L-lysine + O-Acetyl-ADP-ribose + H+ (R10633, EC 2.3.1.286). Catalysed by NAD-dependent protein deacetylase/lipoamidase: cobB (I6N98_03940).
  NAD+ <=> Nicotinamide. NAD+ + Protein N6-acetyl-L-lysine + H2O <=> Nicotinamide + Protein lysine + O-Acetyl-ADP-ribose + H+ (R10634, EC 2.3.1.286). Catalysed by NAD-dependent protein deacetylase/lipoamidase: cobB.
  dGDP <=> dGTP. dGTP + Pyruvate <=> dGDP + Phosphoenolpyruvate (R01858, EC 2.7.1.40). Catalysed by pyruvate kinase: pyk.
  dGDP <=> dGMP. ATP + dGMP <=> ADP + dGDP (R02090, EC 2.7.4.8). Catalysed by guanylate kinase: gmk.
  dCDP <=> dCMP. ATP + dCMP <=> ADP + dCDP (R01665, EC 2.7.4.25). Catalysed by CMP/dCMP kinase: cmk.
  L-Alanine <=> Pyruvate. L-Alanine + NAD+ + H2O <=> Pyruvate + Ammonia + NADH + H+ (R00396, EC 1.4.1.1). Catalysed by alanine dehydrogenase: ald (I6N98_06905).
  L-Alanine <=> D-Alanine (R00401, EC 5.1.1.1). Catalysed by alanine racemase: alr (I6N98_09455).
  4-Guanidinobutanamide <=> 4-Guanidinobutanoate. 4-Guanidinobutanamide + H2O <=> 4-Guanidinobutanoate + Ammonia (R03180, EC 3.5.1.4). Catalysed by amidase: I6N98_00155, I6N98_03425.
  Indole <=> L-Tryptophan. L-Serine + Indole <=> L-Tryptophan + H2O (R00674, EC 4.2.1.20). Catalysed by tryptophan synthase alpha chain: I6N98_10200; tryptophan synthase beta chain: trpB.
  O-Phospho-L-serine <=> L-Cysteine. O-Phospho-L-serine + Hydrogen sulfide <=> L-Cysteine + Orthophosphate (R07274, EC 2.5.1.47). Catalysed by cysteine synthase: I6N98_05835.
  Androstenedione <=> Androsta-1,4-diene-3,17-dione. Androstenedione + Acceptor <=> Androsta-1,4-diene-3,17-dione + Reduced acceptor (R09884, EC 1.3.99.4). Catalysed by 3-oxosteroid 1-dehydrogenase: I6N98_12630.
  dTTP <=> dTMP. dTTP + H2O <=> dTMP + Diphosphate (R11323, EC 3.6.1.9, 3.6.1.-). Catalysed by nucleoside triphosphate diphosphatase: mazG; nucleoside triphosphate pyrophosphatase: maf.
  Thymidine <=> dTMP. dTMP + H2O <=> Thymidine + Orthophosphate (R01569, EC 3.1.3.5). Catalysed by 5'-nucleotidase / UDP-sugar diphosphatase: nadN.
  7,8-Diaminononanoate <=> 8-Amino-7-(carboxyamino)nonanoate. 7,8-Diaminononanoate + CO2 <=> 8-Amino-7-(carboxyamino)nonanoate (R12933, EC 6.3.3.3). Catalysed by dethiobiotin synthetase: bioD.
  3-Hydroxypimeloyl-CoA <=> 3-Oxopimeloyl-CoA. 3-Hydroxypimeloyl-CoA + NAD+ <=> 3-Oxopimeloyl-CoA + NADH + H+ (R05305, EC 1.1.1.35). Catalysed by 3-hydroxyacyl-CoA dehydrogenase / enoyl-CoA hydratase / 3-hydroxybutyryl-CoA epimerase: I6N98_11120, I6N98_13305, I6N98_16420; 3-hydroxyacyl-CoA dehydrogenase / enoyl-CoA hydratase / 3-hydroxybutyryl-CoA epimerase / enoyl-CoA isomerase: fadB; 3-hydroxyacyl-CoA dehydrogenase: I6N98_13915.
  3-Oxopimeloyl-CoA <=> Glutaryl-CoA. 3-Oxopimeloyl-CoA + CoA <=> Glutaryl-CoA + Acetyl-CoA (R05586, EC 2.3.1.16). Catalysed by acetyl-CoA acyltransferase: fadA, I6N98_13815.
  Biotin <=> Biotinyl-5'-AMP. ATP + Biotin <=> Diphosphate + Biotinyl-5'-AMP (R01074, EC 6.3.4.15). Catalysed by BirA family transcriptional regulator, biotin operon repressor / biotin---[acetyl-CoA-carboxylase] ligase: birA (I6N98_14480).
  Biotinyl-5'-AMP <=> Holo-[carboxylase]. Biotinyl-5'-AMP + Apo-[carboxylase] <=> AMP + Holo-[carboxylase] (R05145, EC 6.3.4.15). Catalysed by BirA family transcriptional regulator, biotin operon repressor / biotin---[acetyl-CoA-carboxylase] ligase: birA.
  Urea <=> Urea-1-carboxylate. ATP + Urea + HCO3- <=> ADP + Orthophosphate + Urea-1-carboxylate (R00774, EC 6.3.4.6). Catalysed by urea/guanidine carboxylase: uca (I6N98_14970).
  Urea-1-carboxylate <=> CO2. Urea-1-carboxylate + H2O <=> 2 CO2 + 2 Ammonia (R00005, EC 3.5.1.54). Catalysed by allophanate hydrolase: atzF (I6N98_14965).
  Urea <=> HCO3-. Urea + 2 H2O <=> HCO3- + 2 Ammonia (R13420, EC 3.5.1.5). Catalysed by urease subunit alpha: ureC (I6N98_17345); urease subunit gamma: ureA (I6N98_17355).
  4a-Hydroxytetrahydrobiopterin <=> Dihydrobiopterin. 4a-Hydroxytetrahydrobiopterin <=> Dihydrobiopterin + H2O (R04734, EC 4.2.1.96). Catalysed by 4a-hydroxytetrahydrobiopterin dehydratase: I6N98_08525.
  O-Acetyl-L-serine <=> S-Sulfo-L-cysteine. O-Acetyl-L-serine + Thiosulfate <=> S-Sulfo-L-cysteine + Acetate (R03132, EC 2.5.1.144). Catalysed by S-sulfo-L-cysteine synthase (O-acetyl-L-serine-dependent): cysM (I6N98_05045).
  Ectoine <=> 5-Hydroxyectoine. Ectoine + 2-Oxoglutarate + Oxygen <=> 5-Hydroxyectoine + Succinate + CO2 (R08050, EC 1.14.11.55). Catalysed by ectoine hydroxylase: thpD (I6N98_03395).
  Reduced FMN <=> Dimethylbenzimidazole. Reduced FMN + Oxygen <=> Dimethylbenzimidazole + D-Erythrose 4-phosphate + H2O (R09083, EC 1.13.11.79). Catalysed by 5,6-dimethylbenzimidazole synthase: bluB (I6N98_11875).
  Reduced FMN <=> Prenylated FMNH2. Dimethylallyl phosphate + Reduced FMN <=> Prenylated FMNH2 + Orthophosphate (R11225, EC 2.5.1.129). Catalysed by flavin prenyltransferase: I6N98_03215.
  S-(Hydroxymethyl)glutathione <=> S-Formylglutathione. S-(Hydroxymethyl)glutathione + NAD+ <=> S-Formylglutathione + NADH + H+ (R06983, EC 1.1.1.284). Catalysed by S-(hydroxymethyl)glutathione dehydrogenase / alcohol dehydrogenase: I6N98_16730.
  S-Formylglutathione <=> Formate. S-Formylglutathione + H2O <=> Formate + Glutathione (R00527, EC 3.1.2.12). Catalysed by S-formylglutathione hydrolase: fghA (I6N98_16735).
  Molybdoenzyme molybdenum cofactor <=> Guanylyl molybdenum cofactor. Molybdoenzyme molybdenum cofactor + GTP <=> Guanylyl molybdenum cofactor + Diphosphate (R11581, EC 2.7.7.77). Catalysed by molybdenum cofactor guanylyltransferase: mobA (I6N98_05080).
  Propanoate <=> Propanoyl-CoA. ATP + Propanoate + CoA <=> AMP + Diphosphate + Propanoyl-CoA (R00925, EC 6.2.1.1). Catalysed by acetyl-CoA synthetase: acs, I6N98_13040.
  Propanoate <=> Propanoyl phosphate. ATP + Propanoate <=> ADP + Propanoyl phosphate (R01353, EC 2.7.2.1). Catalysed by acetate kinase: I6N98_08920.
  myo-Inositol 4-phosphate <=> myo-Inositol. myo-Inositol 4-phosphate + H2O <=> myo-Inositol + Orthophosphate (R01186, EC 3.1.3.25). Catalysed by myo-inositol-1(or 4)-monophosphatase: suhB.
  4-Aminobutyraldehyde <=> 4-Aminobutanoate. 4-Aminobutyraldehyde + NADP+ + H2O <=> 4-Aminobutanoate + NADPH + H+ (R01986, EC 1.2.1.3). Catalysed by aldehyde dehydrogenase (NAD+): I6N98_04880, I6N98_12635, I6N98_12975, I6N98_13140, I6N98_13255, I6N98_15715.
  4-Aminobutyraldehyde <=> 4-Aminobutanoate. 4-Aminobutyraldehyde + NAD+ + H2O <=> 4-Aminobutanoate + NADH + H+ (R02549, EC 1.2.1.19, 1.2.1.3). Catalysed by aldehyde dehydrogenase (NAD+): I6N98_04880, I6N98_12635, I6N98_12975, I6N98_13140, I6N98_13255, I6N98_15715; aminobutyraldehyde dehydrogenase: I6N98_05285.
  3,4-Dihydroxymandelaldehyde <=> 3,4-Dihydroxyphenylethyleneglycol. 3,4-Dihydroxyphenylethyleneglycol + NAD+ <=> 3,4-Dihydroxymandelaldehyde + NADH + H+ (R04880, EC 1.1.1.1). Catalysed by S-(hydroxymethyl)glutathione dehydrogenase / alcohol dehydrogenase: I6N98_16730.
  N-Methylhydantoin <=> N-Carbamoylsarcosine. ATP + N-Methylhydantoin + 2 H2O <=> ADP + Orthophosphate + N-Carbamoylsarcosine (R03187, EC 3.5.2.14). Catalysed by N-methylhydantoinase A: I6N98_03490, I6N98_06485, I6N98_16595; N-methylhydantoinase B: I6N98_02875, I6N98_06490.
  sn-Glycerol 3-phosphate <=> Glycerol. ATP + Glycerol <=> ADP + sn-Glycerol 3-phosphate (R00847, EC 2.7.1.30). Catalysed by glycerol kinase: glpK (I6N98_05640).
  3-(Methylthio)propanoate <=> 1,2-Dihydroxy-5-(methylthio)pent-1-en-3-one. 1,2-Dihydroxy-5-(methylthio)pent-1-en-3-one + Oxygen <=> 3-(Methylthio)propanoate + Formate + CO (R07363, EC 1.13.11.53). Catalysed by 1,2-dihydroxy-3-keto-5-methylthiopentene dioxygenase: I6N98_05800.
  CDP-diacylglycerol <=> Phosphatidylglycerophosphate. CDP-diacylglycerol + sn-Glycerol 3-phosphate <=> CMP + Phosphatidylglycerophosphate (R01801, EC 2.7.8.5). Catalysed by CDP-diacylglycerol---glycerol-3-phosphate 3-phosphatidyltransferase: pgsA (I6N98_09885).
  Cardiolipin <=> Phosphatidylglycerol. 2 Phosphatidylglycerol <=> Cardiolipin + Glycerol (R07390, EC 2.7.8.-). Catalysed by cardiolipin synthase A/B: cls (I6N98_07970).
  D-Glucose 6-phosphate <=> D-Glucose. ATP + D-Glucose <=> ADP + D-Glucose 6-phosphate (R00299, EC 2.7.1.2). Catalysed by glucokinase: glk.
  D-Glucose 6-phosphate <=> D-Fructose 6-phosphate (R00771, EC 5.3.1.9). Catalysed by glucose-6-phosphate isomerase: pgi.
  Glutathione <=> Cys-Gly. Glutathione + H2O <=> Cys-Gly + L-Glutamate (R00494, EC 3.4.19.13). Catalysed by gamma-glutamyltranspeptidase / glutathione hydrolase: ggt (I6N98_17250).
  Cys-Gly <=> Glycine + L-Cysteine. Cys-Gly + H2O <=> L-Cysteine + Glycine (R00899, EC 3.4.11.1, 3.4.11.2). Catalysed by leucyl aminopeptidase: I6N98_11170; aminopeptidase N: pepN (I6N98_07250).
  Glutathione <=> (5-L-Glutamyl)-L-amino acid. Glutathione + L-Amino acid <=> Cys-Gly + (5-L-Glutamyl)-L-amino acid (R01262, EC 2.3.2.2). Catalysed by gamma-glutamyltranspeptidase / glutathione hydrolase: ggt.
  Glutathione <=> R-S-Glutathione. RX + Glutathione <=> Halide + R-S-Glutathione (R03522, EC 2.5.1.18). Catalysed by glutathione S-transferase: I6N98_06530, I6N98_16845.
  R-S-Glutathione <=> R-S-Cysteinylglycine. R-S-Glutathione + H2O <=> R-S-Cysteinylglycine + L-Glutamate (R03916, EC 2.3.2.2). Catalysed by gamma-glutamyltranspeptidase / glutathione hydrolase: ggt.
  R-S-Cysteinylglycine <=> S-Substituted L-cysteine. R-S-Cysteinylglycine + H2O <=> S-Substituted L-cysteine + Glycine (R04951, EC 3.4.11.1, 3.4.11.2). Catalysed by leucyl aminopeptidase: I6N98_11170; aminopeptidase N: pepN.
  Glutathione disulfide <=> Glutathione. 2 Glutathione + NADP+ <=> Glutathione disulfide + NADPH + H+ (R00115, EC 1.8.1.7). Catalysed by glutathione reductase (NADPH): gorA (I6N98_09225).
  Peptide <=> L-Proline. Peptide + H2O <=> L-Proline + Peptide (R00135, EC 3.4.11.5). Catalysed by proline iminopeptidase: pip (I6N98_02450), pip (I6N98_16235).
  4-Hydroxy-2-oxoglutarate <=> Glyoxylate. 4-Hydroxy-2-oxoglutarate <=> Pyruvate + Glyoxylate (R00470, EC 4.1.3.42). Catalysed by 2-dehydro-3-deoxyphosphogluconate aldolase / (4S)-4-hydroxy-2-oxoglutarate aldolase: eda.
  ITP <=> IMP. ITP + H2O <=> IMP + Diphosphate (R00720, EC 3.6.1.66). Catalysed by XTP/dITP diphosphohydrolase: rdgB; nucleoside triphosphate diphosphatase: mazG.
  ITP <=> IDP. ATP + IDP <=> ADP + ITP (R00722, EC 2.7.4.6). Catalysed by nucleoside-diphosphate kinase: ndk.
  Ethanol <=> Acetaldehyde. Ethanol + NAD+ <=> Acetaldehyde + NADH + H+ (R00754, EC 1.1.1.1). Catalysed by S-(hydroxymethyl)glutathione dehydrogenase / alcohol dehydrogenase: I6N98_16730.
  Butanal <=> Butanoyl-CoA. Butanal + CoA + NAD+ <=> Butanoyl-CoA + NADH + H+ (R01172, EC 1.2.1.10, 1.2.1.87). Catalysed by acetaldehyde/propanal dehydrogenase: I6N98_10795.
  Cob(I)alamin <=> Cobamide coenzyme. ATP + Cob(I)alamin <=> Triphosphate + Cobamide coenzyme (R01492, EC 2.5.1.17). Catalysed by cob(I)alamin adenosyltransferase: cobO.
  Deoxycytidine <=> dCMP. dCMP + H2O <=> Deoxycytidine + Orthophosphate (R01664, EC 3.1.3.5). Catalysed by 5'-nucleotidase / UDP-sugar diphosphatase: nadN.
  (R)-S-Lactoylglutathione <=> (R)-Lactate. (R)-S-Lactoylglutathione + H2O <=> Glutathione + (R)-Lactate (R01736, EC 3.1.2.6). Catalysed by hydroxyacylglutathione hydrolase: gloB (I6N98_08845), I6N98_09535.
  O-Acetyl-L-homoserine <=> L-Homoserine. Acetyl-CoA + L-Homoserine <=> CoA + O-Acetyl-L-homoserine (R01776, EC 2.3.1.31). Catalysed by homoserine O-acetyltransferase/O-succinyltransferase: I6N98_00635.
  Imidazole-4-acetaldehyde <=> Imidazole-4-acetate. Imidazole-4-acetaldehyde + NAD+ + H2O <=> Imidazole-4-acetate + NADH + H+ (R04065, EC 1.2.1.3). Catalysed by aldehyde dehydrogenase (NAD+): I6N98_04880, I6N98_12635, I6N98_12975, I6N98_13140, I6N98_13255, I6N98_15715.
  Nicotinamide-beta-riboside <=> Nicotinamide D-ribonucleotide. Nicotinamide D-ribonucleotide + H2O <=> Nicotinamide-beta-riboside + Orthophosphate (R02323, EC 3.1.3.5). Catalysed by 5'-nucleotidase / UDP-sugar diphosphatase: nadN.
  Nicotinamide D-ribonucleotide <=> NAD+. NAD+ + H2O <=> AMP + Nicotinamide D-ribonucleotide (R00103, EC 3.6.1.9). Catalysed by nucleoside triphosphate diphosphatase: mazG.
  Nicotinamide D-ribonucleotide <=> NAD+. ATP + Nicotinamide D-ribonucleotide <=> Diphosphate + NAD+ (R00137, EC 2.7.7.18). Catalysed by nicotinate-nucleotide adenylyltransferase: nadD.
  Deoxyuridine <=> dUMP. dUMP + H2O <=> Deoxyuridine + Orthophosphate (R02102, EC 3.1.3.5). Catalysed by 5'-nucleotidase / UDP-sugar diphosphatase: nadN.
  (R)-S-Lactoylglutathione <=> Methylglyoxal. (R)-S-Lactoylglutathione <=> Glutathione + Methylglyoxal (R02530, EC 4.4.1.5). Catalysed by lactoylglutathione lyase: I6N98_10275.
  beta-D-Fructose 6-phosphate <=> alpha-D-Glucose 6-phosphate. alpha-D-Glucose 6-phosphate <=> beta-D-Fructose 6-phosphate (R02740, EC 5.3.1.9). Catalysed by glucose-6-phosphate isomerase: pgi.
  3-Oxoacyl-[acyl-carrier protein] <=> (3R)-3-Hydroxyacyl-[acyl-carrier protein]. (3R)-3-Hydroxyacyl-[acyl-carrier protein] + NADP+ <=> 3-Oxoacyl-[acyl-carrier protein] + NADPH + H+ (R02767, EC 1.1.1.100). Catalysed by 3-oxoacyl-[acyl-carrier protein] reductase: I6N98_17490.
  (3R)-3-Hydroxyacyl-[acyl-carrier protein] <=> trans-2,3-Dehydroacyl-[acyl-carrier protein]. (3R)-3-Hydroxyacyl-[acyl-carrier protein] <=> trans-2,3-Dehydroacyl-[acyl-carrier protein] + H2O (R10208, EC 4.2.1.59). Catalysed by 3-hydroxyacyl-[acyl-carrier protein] dehydratase / trans-2-decenoyl-[acyl-carrier protein] isomerase: fabA; 3-hydroxyacyl-[acyl-carrier-protein] dehydratase: fabZ.
  MurAc(oyl-L-Ala-D-gamma-Glu-L-Lys-D-Ala-D-Ala)-diphospho-undecaprenol <=> Undecaprenyl-diphospho-N-acetylmuramoyl-(N-acetylglucosamine)-L-alanyl-gamma-D-glutamyl-L-lysyl-D-alanyl-D-alanine. MurAc(oyl-L-Ala-D-gamma-Glu-L-Lys-D-Ala-D-Ala)-diphospho-undecaprenol + UDP-N-acetyl-alpha-D-glucosamine <=> Undecaprenyl-diphospho-N-acetylmuramoyl-(N-acetylglucosamine)-L-alanyl-gamma-D-glutamyl-L-lysyl-D-alanyl-D-alanine + UDP (R05662, EC 2.4.1.227). Catalysed by UDP-N-acetylglucosamine--N-acetylmuramyl-(pentapeptide) pyrophosphoryl-undecaprenol N-acetylglucosamine transferase: murG.
  XTP <=> Xanthosine 5'-phosphate. XTP + H2O <=> Xanthosine 5'-phosphate + Diphosphate (R02720, EC 3.6.1.66). Catalysed by XTP/dITP diphosphohydrolase: rdgB.
  UDP-N-acetylmuramoyl-L-alanine <=> UDP-N-acetylmuramate. ATP + UDP-N-acetylmuramate + L-Alanine <=> ADP + Orthophosphate + UDP-N-acetylmuramoyl-L-alanine (R03193, EC 6.3.2.8). Catalysed by UDP-N-acetylmuramate--alanine ligase: murC (I6N98_04245).
  4-Trimethylammoniobutanal <=> 4-Trimethylammoniobutanoate. 4-Trimethylammoniobutanal + NAD+ + H2O <=> 4-Trimethylammoniobutanoate + NADH + H+ (R03283, EC 1.2.1.3). Catalysed by aldehyde dehydrogenase (NAD+): I6N98_04880, I6N98_12635, I6N98_12975, I6N98_13140, I6N98_13255, I6N98_15715.
  2-Carboxy-2,5-dihydro-5-oxofuran-2-acetate <=> 2-Oxo-2,3-dihydrofuran-5-acetate. 2-Carboxy-2,5-dihydro-5-oxofuran-2-acetate <=> 2-Oxo-2,3-dihydrofuran-5-acetate + CO2 (R03470, EC 4.1.1.44). Catalysed by 4-carboxymuconolactone decarboxylase: I6N98_15695.
  Carbamate <=> Carbamoyl phosphate. ATP + Carbamate <=> ADP + Carbamoyl phosphate (R01395, EC 6.3.5.5). Catalysed by carbamoyl-phosphate synthase large subunit: carB; carbamoyl-phosphate synthase small subunit: carA.
  L-Selenocysteine <=> L-Alanine + Hydrogen selenide. L-Selenocysteine + Reduced acceptor <=> Hydrogen selenide + L-Alanine + Acceptor (R03599, EC 4.4.1.16). Catalysed by cysteine desulfurase / selenocysteine lyase: I6N98_12205.
  Glutaminyl-tRNA <=> L-Glutamine. ATP + L-Glutamine + tRNA(Gln) <=> AMP + Diphosphate + Glutaminyl-tRNA (R03652, EC 6.1.1.18). Catalysed by glutaminyl-tRNA synthetase: I6N98_08075.
  Phylloquinone <=> Phylloquinol. Phylloquinone + NADH + H+ <=> Phylloquinol + NAD+ (R03816, EC 1.6.5.2). Catalysed by NAD(P)H dehydrogenase (quinone): wrbA.
  Glutaminyl-tRNA <=> L-Glutamyl-tRNA(Gln). Glutaminyl-tRNA + L-Glutamate + Orthophosphate + ADP <=> L-Glutamyl-tRNA(Gln) + L-Glutamine + ATP + H2O (R03905, EC 6.3.5.7). Catalysed by aspartyl-tRNA(Asn)/glutamyl-tRNA(Gln) amidotransferase subunit A: gatA (I6N98_03980); aspartyl-tRNA(Asn)/glutamyl-tRNA(Gln) amidotransferase subunit B: gatB (I6N98_03975); aspartyl-tRNA(Asn)/glutamyl-tRNA(Gln) amidotransferase subunit C: gatC (I6N98_03985).
  3-Hydroxyisovaleryl-CoA <=> 3-Methylcrotonyl-CoA. 3-Hydroxyisovaleryl-CoA <=> 3-Methylcrotonyl-CoA + H2O (R04137, EC 4.2.1.17). Catalysed by 3-hydroxyacyl-CoA dehydrogenase / enoyl-CoA hydratase / 3-hydroxybutyryl-CoA epimerase: I6N98_11120, I6N98_13305, I6N98_16420; 3-hydroxyacyl-CoA dehydrogenase / enoyl-CoA hydratase / 3-hydroxybutyryl-CoA epimerase / enoyl-CoA isomerase: fadB.
  (2S,3S)-3-Hydroxy-2-methylbutanoyl-CoA <=> 2-Methylacetoacetyl-CoA. (2S,3S)-3-Hydroxy-2-methylbutanoyl-CoA + NAD+ <=> 2-Methylacetoacetyl-CoA + NADH + H+ (R04203, EC 1.1.1.35). Catalysed by 3-hydroxyacyl-CoA dehydrogenase / enoyl-CoA hydratase / 3-hydroxybutyryl-CoA epimerase: I6N98_11120, I6N98_13305, I6N98_16420; 3-hydroxyacyl-CoA dehydrogenase / enoyl-CoA hydratase / 3-hydroxybutyryl-CoA epimerase / enoyl-CoA isomerase: fadB.
  (2S,3S)-3-Hydroxy-2-methylbutanoyl-CoA <=> 2-Methylbut-2-enoyl-CoA. (2S,3S)-3-Hydroxy-2-methylbutanoyl-CoA <=> 2-Methylbut-2-enoyl-CoA + H2O (R04204, EC 4.2.1.17). Catalysed by 3-hydroxyacyl-CoA dehydrogenase / enoyl-CoA hydratase / 3-hydroxybutyryl-CoA epimerase: I6N98_11120, I6N98_13305, I6N98_16420; 3-hydroxyacyl-CoA dehydrogenase / enoyl-CoA hydratase / 3-hydroxybutyryl-CoA epimerase / enoyl-CoA isomerase: fadB.
  2-Methylbut-2-enoyl-CoA <=> (S)-2-Methylbutanoyl-CoA. (S)-2-Methylbutanoyl-CoA + Acceptor <=> 2-Methylbut-2-enoyl-CoA + Reduced acceptor (R03172, EC 1.3.8.7). Catalysed by acyl-CoA dehydrogenase: I6N98_02100, I6N98_04745, I6N98_10940, I6N98_16535.
  4-Hydroxyphenylethanol <=> 4-Hydroxyphenylacetaldehyde. 4-Hydroxyphenylethanol + NAD+ <=> 4-Hydroxyphenylacetaldehyde + NADH + H+ (R04304, EC 1.1.1.90). Catalysed by aryl-alcohol dehydrogenase: I6N98_00820, I6N98_04875, I6N98_16035.
  Phenylpropanoate <=> cis-3-(Carboxy-ethyl)-3,5-cyclo-hexadiene-1,2-diol. Phenylpropanoate + Oxygen + NADH + H+ <=> cis-3-(Carboxy-ethyl)-3,5-cyclo-hexadiene-1,2-diol + NAD+ (R06782, EC 1.14.12.19). Catalysed by 3-phenylpropionate/trans-cinnamate dioxygenase ferredoxin reductase component: I6N98_10925.
  5-Hydroxyindoleacetaldehyde <=> 5-Hydroxyindoleacetate. 5-Hydroxyindoleacetaldehyde + NAD+ + H2O <=> 5-Hydroxyindoleacetate + H+ + NADH (R04903, EC 1.2.1.3). Catalysed by aldehyde dehydrogenase (NAD+): I6N98_04880, I6N98_12635, I6N98_12975, I6N98_13140, I6N98_13255, I6N98_15715.
  Selenohomocysteine <=> L-Selenomethionine. Selenohomocysteine + 5-Methyltetrahydropteroyltri-L-glutamate <=> L-Selenomethionine + Tetrahydropteroyltri-L-glutamate (R09365, EC 2.1.1.13). Catalysed by 5-methyltetrahydrofolate--homocysteine methyltransferase: metH.
  Ethanol <=> Acetaldehyde. Ethanol + 2 Ferricytochrome c <=> 2 Ferrocytochrome c + Acetaldehyde + 2 H+ (R05198, EC 1.1.2.8). Catalysed by alcohol dehydrogenase (cytochrome c): I6N98_16245, I6N98_16265.
  trans-3-Chloroacrylic acid <=> trans-3-Chloroallyl aldehyde. trans-3-Chloroallyl aldehyde + H2O <=> trans-3-Chloroacrylic acid + 2 H+ (R05237, EC 1.2.1.3). Catalysed by aldehyde dehydrogenase (NAD+): I6N98_04880, I6N98_12635, I6N98_12975, I6N98_13140, I6N98_13255, I6N98_15715.
  trans-3-Chloroallyl aldehyde <=> trans-3-Chloro-2-propene-1-ol. trans-3-Chloro-2-propene-1-ol + NAD+ <=> trans-3-Chloroallyl aldehyde + NADH + H+ (R05233, EC 1.1.1.1). Catalysed by S-(hydroxymethyl)glutathione dehydrogenase / alcohol dehydrogenase: I6N98_16730.
  cis-3-Chloroacrylic acid <=> cis-3-Chloroallyl aldehyde. cis-3-Chloroallyl aldehyde + H2O <=> cis-3-Chloroacrylic acid + 2 H+ (R05238, EC 1.2.1.3). Catalysed by aldehyde dehydrogenase (NAD+): I6N98_04880, I6N98_12635, I6N98_12975, I6N98_13140, I6N98_13255, I6N98_15715.
  cis-3-Chloroallyl aldehyde <=> cis-3-Chloro-2-propene-1-ol. cis-3-Chloro-2-propene-1-ol + NAD+ <=> cis-3-Chloroallyl aldehyde + NADH + H+ (R05234, EC 1.1.1.1). Catalysed by S-(hydroxymethyl)glutathione dehydrogenase / alcohol dehydrogenase: I6N98_16730.
  Chloroacetic acid <=> Chloroacetaldehyde. Chloroacetaldehyde + NAD+ + H2O <=> Chloroacetic acid + NADH + H+ (R05286, EC 1.2.1.3). Catalysed by aldehyde dehydrogenase (NAD+): I6N98_04880, I6N98_12635, I6N98_12975, I6N98_13140, I6N98_13255, I6N98_15715.
  Chloroacetaldehyde <=> 2-Chloroethanol. 2-Chloroethanol + 2 Ferricytochrome c <=> Chloroacetaldehyde + 2 Ferrocytochrome c + 2 H+ (R05285, EC 1.1.2.8). Catalysed by alcohol dehydrogenase (cytochrome c): I6N98_16245, I6N98_16265.
  FADH2 <=> FAD. FADH2 + NAD+ <=> FAD + NADH + H+ (R09748, EC 1.5.1.36). Catalysed by 4-hydroxyphenylacetate 3-hydroxylase, reductase component: I6N98_13285.
  Reduced riboflavin <=> Riboflavin. Reduced riboflavin + NAD+ <=> Riboflavin + NADH + H+ (R09750, EC 1.5.1.36). Catalysed by 4-hydroxyphenylacetate 3-hydroxylase, reductase component: I6N98_13285.
  gamma-L-Glutamyl-L-2-aminobutyrate <=> Ophthalmate. ATP + gamma-L-Glutamyl-L-2-aminobutyrate + Glycine <=> ADP + Orthophosphate + Ophthalmate (R10994, EC 6.3.2.3). Catalysed by glutathione synthase: gshB.
  H. pylori KDO2-lipid IVA <=> Stearoyl-KDO2-lipid IVA. Octadecanoyl-[acyl-carrier protein] + H. pylori KDO2-lipid IVA <=> Stearoyl-KDO2-lipid IVA + Acyl-carrier protein (R12193, EC 2.3.1.-). Catalysed by Kdo2-lipid IVA lauroyltransferase/acyltransferase: lpxL.
  Acyl-[acyl-carrier protein] <=> Acyl phosphate. Acyl-[acyl-carrier protein] + Orthophosphate <=> Acyl phosphate + Acyl-carrier protein (R12240, EC 2.3.1.274). Catalysed by phosphate acyltransferase: plsX (I6N98_08595).
  Acyl-[acyl-carrier protein] + Malonyl-[acyl-carrier protein] <=> 3-Oxoacyl-[acyl-carrier protein] + CO2 + Acyl-carrier protein (R02768, EC 2.3.1.179, 2.3.1.41). Catalysed by 3-oxoacyl-[acyl-carrier-protein] synthase I: fabB; 3-oxoacyl-[acyl-carrier-protein] synthase II: fabF.

Other genes on the map
  ccoN (I6N98_05590): cytochrome c oxidase cbb3-type subunit I [K00404; EC 7.1.1.9]
  ccoO (I6N98_05585): cytochrome c oxidase cbb3-type subunit II [K00405]
  ccoP (I6N98_05575): cytochrome c oxidase cbb3-type subunit III [K00406]
  petA (I6N98_04145): ubiquinol-cytochrome c reductase iron-sulfur subunit [K00411; EC 7.1.1.8]
  I6N98_09215: nuclear transport factor 2 family protein [K01822; EC 5.3.3.1]
  atpB (I6N98_18435): F-type H+-transporting ATPase subunit a [K02108]
  atpE (I6N98_18430): F-type H+-transporting ATPase subunit c [K02110]
  atpD (I6N98_18405): F-type H+/Na+-transporting ATPase subunit beta [K02112; EC 7.1.2.2, 7.2.2.1]
  atpG (I6N98_18410): F-type H+-transporting ATPase subunit gamma [K02115]
  ctaD (I6N98_00250): cytochrome c oxidase subunit I [K02274; EC 7.1.1.9]
  coxB (I6N98_00245): cytochrome c oxidase subunit II [K02275; EC 7.1.1.9]
  cyoC (I6N98_04950): cytochrome o ubiquinol oxidase subunit III [K02299]
  cyoD (I6N98_04955): cytochrome o ubiquinol oxidase subunit IV [K02300]
  mrcB (I6N98_06110): penicillin-binding protein 1B [K05365; EC 2.4.99.28, 3.4.16.4]
  I6N98_03645: penicillin-binding protein 1A [K05366; EC 2.4.99.28, 3.4.16.4]
  mrdA (I6N98_03255): penicillin-binding protein 2 [K05515; EC 3.4.16.4]

Modules complete in this genome
  Valine/isoleucine biosynthesis, pyruvate => valine / 2-oxobutanoate => isoleucine (M00019)
  Serine biosynthesis, glycerate-3P => serine (M00020)
  Cysteine biosynthesis, serine => cysteine (M00021)
  Shikimate pathway, phosphoenolpyruvate + erythrose-4P => chorismate (M00022)
  Tryptophan biosynthesis, chorismate => tryptophan (M00023)
  Riboflavin biosynthesis, plants and bacteria, GTP => riboflavin/FMN/FAD (M00125)
  Histidine biosynthesis, PRPP => histidine (M00026)
  Ornithine biosynthesis, glutamate => ornithine (M00028)
  De novo purine biosynthesis, PRPP + glutamine => IMP (M00048)
  Adenine ribonucleotide biosynthesis, IMP => ADP,ATP (M00049)
  Guanine ribonucleotide biosynthesis, IMP => GDP,GTP (M00050)
  Cytochrome c oxidase, cbb3-type (M00156)
  Ectoine biosynthesis, aspartate => ectoine (M00033)
  beta-Oxidation, acyl-CoA synthesis (M00086)
  CMP-KDO biosynthesis, ribulose-5P => CMP-KDO (M00063)
  Succinate dehydrogenase, prokaryotes (M00149)
  Citrate cycle, first carbon oxidation, oxaloacetate => 2-oxoglutarate (M00010)
  Citrate cycle, second carbon oxidation, 2-oxoglutarate => oxaloacetate (M00011)
  Glyoxylate cycle (M00012)
  Glycolysis, core module involving three-carbon compounds (M00002)
  Gluconeogenesis, oxaloacetate => fructose-6P (M00003)
  Ubiquinone biosynthesis, prokaryotes, chorismate (+ polyprenyl-PP) => ubiquinol (M00117)
  Pantothenate biosynthesis, valine/L-aspartate => pantothenate (M00119)
  Pentose phosphate pathway, non-oxidative phase, fructose-6P => ribose-5P (M00007)
  Entner-Doudoroff pathway, glucose-6P => glyceraldehyde-3P + pyruvate (M00008)
  Proline biosynthesis, glutamate => proline (M00015)
  Lysine biosynthesis, succinyl-DAP pathway, aspartate => lysine (M00016)
  Coenzyme A biosynthesis, pantothenate => CoA (M00120)
  Heme biosynthesis, plants and bacteria, glutamate => heme (M00121)
  Cobalamin biosynthesis, cobyrinate a,c-diamide => cobalamin (M00122)
  Biotin biosynthesis, pimeloyl-ACP/CoA => biotin (M00123)
  Cytochrome c oxidase, prokaryotes (M00155)
  UDP-Glc biosynthesis, Glc => UDP-Glc (M00549)
  Glycine cleavage system (M00621)
  Cytochrome o ubiquinol oxidase (M00417)
  Isoleucine biosynthesis, threonine => 2-oxobutanoate => isoleucine (M00570)
  F-type ATPase, prokaryotes and chloroplasts (M00157)
  Phosphate acetyltransferase-acetate kinase pathway, acetyl-CoA => acetate (M00579)
  Leucine biosynthesis, 2-oxoisovalerate => 2-oxoisocaproate (M00432)
  Fatty acid biosynthesis, elongation (M00083)
  Pyruvate oxidation, pyruvate => acetyl-CoA (M00307)
  beta-Oxidation (M00087)
  Phosphatidylethanolamine (PE) biosynthesis, PA => PS => PE (M00093)
  dTDP-L-Rha biosynthesis, Glc-1P => dTDP-L-Rha (M00793)
  Lipoic acid biosynthesis, plants and bacteria, octanoyl-ACP => dihydrolipoyl-E2/H (M00881)
  UDP-GlcNAc biosynthesis, prokaryotes, Fru-6P => UDP-GlcNAc (M00909)
  UDP-MurNAc biosynthesis, Fru-6P => UDP-MurNAc (M00995)
  PreQ1 biosynthesis, GTP => 7-Aminomethyl-7-deazaguanine (M00988)
  UDP-MurNAc biosynthesis, anhMurNAc => UDP-MurNAc (M00996)
